Metabolic pathways - Zingiber officinale (ginger) (part 15 of 16)
KEGG pathway zof01100
Organism: Zingiber officinale (ginger) (Eukaryotes > Plants > Monocots > Ginger family)
Derived from the reference map by orthology, which does not show that the pathway is active here.

[Further reactions]
- O-1-Alk-1-enyl-2-acyl-sn-glycero-3-phosphoethanolamine <=> 1-Alkenyl-2-acylglycerol. O-1-Alk-1-enyl-2-acyl-sn-glycero-3-phosphoethanolamine + H2O <=> 1-Alkenyl-2-acylglycerol + Ethanolamine phosphate (R07381, EC 3.1.4.3). Catalysed by phospholipase C: 121969760, 121974889, 121978080, 121978376, 121989405, 121990774, 121994644, 121998353, 122012102, 122016498, 122037299, 122037391, 122043224, 122047747, 122051882, 122056409.
- O-1-Alk-1-enyl-2-acyl-sn-glycero-3-phosphoethanolamine <=> 1-Alkenyl-2-acylglycerol. O-1-Alk-1-enyl-2-acyl-sn-glycero-3-phosphoethanolamine + CMP <=> 1-Alkenyl-2-acylglycerol + CDP-ethanolamine (R07384, EC 2.7.8.1). Catalysed by ethanolaminephosphotransferase: 121980247, 121984158, 122036851.
- O-1-Alk-1-enyl-2-acyl-sn-glycero-3-phosphoethanolamine <=> 2-Acyl-1-(1-alkenyl)-sn-glycero-3-phosphate. O-1-Alk-1-enyl-2-acyl-sn-glycero-3-phosphoethanolamine + H2O <=> 2-Acyl-1-(1-alkenyl)-sn-glycero-3-phosphate + Ethanolamine (R07385, EC 3.1.4.4). Catalysed by phospholipase D1/2: 121967617, 121970013, 121975129, 121982427, 121985697, 121986322, 121988726, 121989030, 121989913, 121989974, 121993715, 121993803, 121997658, 121997988, 122012408, 122014844, 122027036, 122028748, 122029818, 122030955, 122040886, 122040993, 122042978, 122043614, 122045499, 122047488, 122048201, 122052855; phospholipase D3/4: 121986355, 122037857.
- Phosphatidylinositol-3,4,5-trisphosphate <=> 1-Phosphatidyl-D-myo-inositol 4,5-bisphosphate. Phosphatidylinositol-3,4,5-trisphosphate + H2O <=> 1-Phosphatidyl-D-myo-inositol 4,5-bisphosphate + Orthophosphate (R04513, EC 3.1.3.67). Catalysed by phosphatidylinositol-3,4,5-trisphosphate 3-phosphatase and dual-specificity protein phosphatase PTEN: 121992333, 121996278, 122005928, 122042900.
- D-Galactosyl-N-acetyl-D-galactosaminyl-(N-acetylneuraminyl)-D-galactosyl-D-glucosylceramide <=> N-Acetyl-D-galactosaminyl-(N-acetylneuraminyl)-D-galactosyl-D-glucosylceramide. D-Galactosyl-N-acetyl-D-galactosaminyl-(N-acetylneuraminyl)-D-galactosyl-D-glucosylceramide + H2O <=> N-Acetyl-D-galactosaminyl-(N-acetylneuraminyl)-D-galactosyl-D-glucosylceramide + D-Galactose (R04633, EC 3.2.1.23). Catalysed by beta-galactosidase: 121970545, 122028922.
- N-Acetyl-D-galactosaminyl-(N-acetylneuraminyl)-D-galactosyl-D-glucosylceramide <=> GM3. N-Acetyl-D-galactosaminyl-(N-acetylneuraminyl)-D-galactosyl-D-glucosylceramide + H2O <=> GM3 + N-Acetyl-D-galactosamine (R04586, EC 3.2.1.52). Catalysed by hexosaminidase: 121973606, 121977975, 121980535, 121984439, 122002717, 122006959, 122041957, 122046481.
- 5-Hydroxyindoleacetaldehyde <=> 5-Hydroxyindoleacetate. 5-Hydroxyindoleacetaldehyde + NAD+ + H2O <=> 5-Hydroxyindoleacetate + H+ + NADH (R04903, EC 1.2.1.3). Catalysed by aldehyde dehydrogenase (NAD+): 121967559, 121982356, 121986242, 122001027, 122005308, 122017739, 122027050, 122029435, 122040918, 122045429, 122049409, 122052791; aldehyde dehydrogenase family 7 member A1: 121988679, 121997609, 122041536, 122046049.
- 5-Hydroxykynurenamine <=> 5-Hydroxykynurenine. 5-Hydroxykynurenamine + CO2 <=> 5-Hydroxykynurenine (R04909, EC 4.1.1.28). Catalysed by aromatic-L-amino-acid/L-tryptophan decarboxylase: 122013665.
- L-Selenocysteine <=> L-Selenocystathionine. O-Phosphorylhomoserine + L-Selenocysteine <=> L-Selenocystathionine + Orthophosphate (R04944, EC 2.5.1.48). Catalysed by cystathionine gamma-synthase: 122002278, 122006536, 122042268, 122046789.
- L-Selenocystathionine <=> Selenohomocysteine. L-Selenocystathionine + H2O <=> Selenohomocysteine + Ammonia + Pyruvate (R04941, EC 4.4.1.13). Catalysed by cysteine-S-conjugate beta-lyase: 121969273, 121974387.
- Selenohomocysteine <=> L-Selenomethionine. Selenohomocysteine + 5-Methyltetrahydropteroyltri-L-glutamate <=> L-Selenomethionine + Tetrahydropteroyltri-L-glutamate (R09365, EC 2.1.1.14). Catalysed by 5-methyltetrahydropteroyltriglutamate--homocysteine methyltransferase: 121979591, 121980985, 121984084, 121984874, 122012221, 122014768, 122037917.
- L-Selenomethionine <=> Methaneselenol. L-Selenomethionine + H2O <=> Methaneselenol + Ammonia + 2-Oxobutanoate (R04770, EC 4.4.1.11). Catalysed by methionine-gamma-lyase: 121970025, 121975136.
- L-Selenomethionine <=> Se-Methylselenomethionine. S-Adenosyl-L-methionine + L-Selenomethionine <=> S-Adenosyl-L-homocysteine + Se-Methylselenomethionine (R04772, EC 2.1.1.12). Catalysed by methionine S-methyltransferase: 121980283, 121984194.
- L-Selenomethionine <=> Selenomethionyl-tRNA(Met). ATP + L-Selenomethionine + tRNA(Met) <=> AMP + Diphosphate + Selenomethionyl-tRNA(Met) (R04773, EC 6.1.1.10). Catalysed by methionyl-tRNA synthetase: 121970253, 121975340, 121983791, 122027060, 122028792, 122037062.
- L-Selenocysteine <=> L-Selenocystathionine. O-Succinyl-L-homoserine + L-Selenocysteine <=> L-Selenocystathionine + Succinate (R04946, EC 2.5.1.48). Catalysed by cystathionine gamma-synthase: 122002278, 122006536, 122042268, 122046789.
- GA1 <=> GA2. GA1 + H2O <=> GA2 + D-Galactose (R05112, EC 3.2.1.23). Catalysed by beta-galactosidase: 121970545, 122028922.
- GA2 <=> Lactosylceramide. GA2 + H2O <=> Lactosylceramide + N-Acetyl-D-galactosamine (R03492, EC 3.2.1.52). Catalysed by hexosaminidase: 121973606, 121977975, 121980535, 121984439, 122002717, 122006959, 122041957, 122046481.
- Guanosine 3'-phosphate <=> Guanosine. Guanosine 3'-phosphate + H2O <=> Guanosine + Orthophosphate (R02148, EC 3.1.3.6). Catalysed by 5'/3'-nucleotidase: 121971328, 121976338, 122041716, 122045483, 122046237.
- trans-3-Chloroacrylic acid <=> trans-3-Chloroallyl aldehyde. trans-3-Chloroallyl aldehyde + H2O <=> trans-3-Chloroacrylic acid + 2 H+ (R05237, EC 1.2.1.3). Catalysed by aldehyde dehydrogenase (NAD+): 121967559, 121982356, 121986242, 122001027, 122005308, 122017739, 122027050, 122029435, 122040918, 122045429, 122049409, 122052791.
- trans-3-Chloroallyl aldehyde <=> trans-3-Chloro-2-propene-1-ol. trans-3-Chloro-2-propene-1-ol + NAD+ <=> trans-3-Chloroallyl aldehyde + NADH + H+ (R05233, EC 1.1.1.1). Catalysed by alcohol dehydrogenase: 121977913, 121981448, 121985329, 122036878, 122041928; S-(hydroxymethyl)glutathione dehydrogenase / alcohol dehydrogenase: 121993267, 121997243, 122021721, 122025475, 122043012, 122047513.
- cis-3-Chloroacrylic acid <=> cis-3-Chloroallyl aldehyde. cis-3-Chloroallyl aldehyde + H2O <=> cis-3-Chloroacrylic acid + 2 H+ (R05238, EC 1.2.1.3). Catalysed by aldehyde dehydrogenase (NAD+): 121967559, 121982356, 121986242, 122001027, 122005308, 122017739, 122027050, 122029435, 122040918, 122045429, 122049409, 122052791.
- cis-3-Chloroallyl aldehyde <=> cis-3-Chloro-2-propene-1-ol. cis-3-Chloro-2-propene-1-ol + NAD+ <=> cis-3-Chloroallyl aldehyde + NADH + H+ (R05234, EC 1.1.1.1). Catalysed by alcohol dehydrogenase: 121977913, 121981448, 121985329, 122036878, 122041928; S-(hydroxymethyl)glutathione dehydrogenase / alcohol dehydrogenase: 121993267, 121997243, 122021721, 122025475, 122043012, 122047513.
- Chloroacetic acid <=> Chloroacetaldehyde. Chloroacetaldehyde + NAD+ + H2O <=> Chloroacetic acid + NADH + H+ (R05286, EC 1.2.1.3). Catalysed by aldehyde dehydrogenase (NAD+): 121967559, 121982356, 121986242, 122001027, 122005308, 122017739, 122027050, 122029435, 122040918, 122045429, 122049409, 122052791.
- cis-2-Chloro-4-carboxymethylenebut-2-en-1,4-olide <=> 2-Chloromaleylacetate. cis-2-Chloro-4-carboxymethylenebut-2-en-1,4-olide + H2O <=> 2-Chloromaleylacetate (R05511, EC 3.1.1.45). Catalysed by carboxymethylenebutenolidase: 122024175, 122051311, 122055768.
- 1-Phosphatidyl-1D-myo-inositol 3,5-bisphosphate <=> 1-Phosphatidyl-1D-myo-inositol 3-phosphate. ATP + 1-Phosphatidyl-1D-myo-inositol 3-phosphate <=> ADP + 1-Phosphatidyl-1D-myo-inositol 3,5-bisphosphate (R05802, EC 2.7.1.150). Catalysed by 1-phosphatidylinositol-3-phosphate 5-kinase: 121974693, 121988673, 121989228, 121991668, 121995555, 121997602, 122027085, 122029517, 122032354, 122033403, 122035012, 122038801, 122041268, 122041534, 122045762, 122046046.
- L-Allothreonine <=> Glycine. L-Allothreonine <=> Glycine + Acetaldehyde (R06171, EC 4.1.2.48). Catalysed by threonine aldolase: 122025036, 122056337.
- Kaempferol <=> Quercetin. Kaempferol + [Reduced NADPH---hemoprotein reductase] + Oxygen <=> Quercetin + [Oxidized NADPH---hemoprotein reductase] + H2O (R06538, EC 1.14.14.82). Catalysed by flavonoid 3'-monooxygenase: 121970404, 121975478, 122042133, 122046667.
- (-)-Epicatechin <=> Cyanidin. (-)-Epicatechin + 2 NADP+ <=> Cyanidin + 2 NADPH + H+ (R06542, EC 1.3.1.77). Catalysed by anthocyanidin reductase: 121973714, 121977884, 122011404, 122016036.
- Cyanidin <=> Leucocyanidin. Cyanidin + Succinate + CO2 + 2 H2O <=> Leucocyanidin + 2-Oxoglutarate + Oxygen + H+ (R05036, EC 1.14.20.4). Catalysed by anthocyanidin synthase: 122018496, 122022294.
- Leucocyanidin <=> Taxifolin. Leucocyanidin + NADP+ <=> Taxifolin + NADPH + H+ (R03636, EC 1.1.1.219). Catalysed by bifunctional dihydroflavonol 4-reductase/flavanone 4-reductase: 121971619, 122009647.
- Leucocyanidin <=> Taxifolin. Leucocyanidin + 2-Oxoglutarate + Oxygen <=> Taxifolin + Succinate + CO2 + H2O (R05723, EC 1.14.20.4). Catalysed by anthocyanidin synthase: 122018496, 122022294.
- 1-(1-Alkenyl)-sn-glycero-3-phosphoethanolamine <=> O-1-Alk-1-enyl-2-acyl-sn-glycero-3-phosphoethanolamine. O-1-Alk-1-enyl-2-acyl-sn-glycero-3-phosphoethanolamine + H2O <=> 1-(1-Alkenyl)-sn-glycero-3-phosphoethanolamine + Carboxylate (R07379, EC 3.1.1.4). Catalysed by secretory phospholipase A2: 121986178, 121988355, 121997260, 122038546; TAG lipase / steryl ester hydrolase / phospholipase A2 / LPA acyltransferase: 122022720, 122042329, 122046843, 122053821.
- 3-Dehydroteasterone <=> Teasterone. Teasterone <=> 3-Dehydroteasterone (R07444, EC 1.14.-.-). Catalysed by steroid 3-oxidase: 121971591, 121988825, 121997768, 122004838, 122035986.
- Teasterone <=> Cathasterone. Cathasterone + Oxygen + Reduced acceptor <=> Teasterone + H2O + Acceptor (R07431, EC 1.14.-.-). Catalysed by 3-epi-6-deoxocathasterone 23-monooxygenase: 122044032; 3-epi-6-deoxocathasterone 23-monooxygenase: 121976062.
- Cathasterone <=> 6-Oxocampestanol. 6-Oxocampestanol + Oxygen + NADPH <=> Cathasterone + NADP+ + H2O (R07430, EC 1.14.13.-). Catalysed by steroid 22S-hydroxylase: 122008713, 122011363, 122013395, 122014363, 122015895, 122026256, 122026454, 122027838, 122028682, 122030413, 122030415, 122032511, 122034945.
- Campestanol <=> 6-Deoxocathasterone. Campestanol + Oxygen + [Reduced NADPH---hemoprotein reductase] <=> 6-Deoxocathasterone + [Oxidized NADPH---hemoprotein reductase] + H2O (R07454, EC 1.14.14.178). Catalysed by steroid 22S-hydroxylase: 122008713, 122011363, 122013395, 122014363, 122015895, 122026256, 122026454, 122027838, 122028682, 122030413, 122030415, 122032511, 122034945; steroid 22S-hydroxylase: 122045268.
- Typhasterol <=> Castasterone. Typhasterol + NADPH + H+ + Oxygen <=> Castasterone + NADP+ + H2O (R07470, EC 1.14.-.-). Catalysed by typhasterol/6-deoxotyphasterol 2alpha-hydroxylase: 121983816, 122012681, 122015188, 122029259, 122038289, 122038290, 122039949, 122043939, 122048512, 122049368.
- 4-Fluoromuconolactone <=> 2-Maleylacetate. 4-Fluoromuconolactone + H2O <=> 2-Maleylacetate + Hydrofluoric acid (R08121, EC 3.1.1.45). Catalysed by carboxymethylenebutenolidase: 122024175, 122051311, 122055768.
- 9-cis-Retinol <=> 9-cis-Retinal. 9-cis-Retinol + NADP+ <=> 9-cis-Retinal + NADPH + H+ (R08383, EC 1.1.1.-). Catalysed by dehydrogenase/reductase SDR family member 4: 122029344; retinol dehydrogenase 12: 121968405.
- N-Acetyl-D-galactosamine <=> N-Acetyl-alpha-D-galactosamine 1-phosphate. N-Acetyl-D-galactosamine + ATP <=> N-Acetyl-alpha-D-galactosamine 1-phosphate + ADP (R08967, EC 2.7.1.157). Catalysed by N-acetylgalactosamine kinase: 121977857, 121979263, 121983911, 122036820.
- 7(1)-Hydroxychlorophyll a <=> Chlorophyll b. 7(1)-Hydroxychlorophyll a + NAD+ <=> Chlorophyll b + NADH + H+ (R09069, EC 1.1.1.294). Catalysed by chlorophyll(ide) b reductase: 121986397, 122027562, 122029607, 122038574.
- Chlorophyll b <=> Chlorophyllide b. Chlorophyllide b + Phytyl diphosphate <=> Chlorophyll b + Diphosphate (R09067, EC 2.5.1.62). Catalysed by chlorophyll/bacteriochlorophyll a synthase: 121980436, 121984344, 122040898, 122045407.
- Chlorophyll b <=> Chlorophyllide b. Chlorophyll b + H2O <=> Chlorophyllide b + Phytol (R09068, EC 3.1.1.14). Catalysed by chlorophyllase: 121972176, 122011636, 122011637, 122016014, 122016437.
- 7(1)-Hydroxychlorophyll a <=> Chlorophyll b. 7(1)-Hydroxychlorophyll a + NADP+ <=> Chlorophyll b + NADPH + H+ (R09070, EC 1.1.1.294). Catalysed by chlorophyll(ide) b reductase: 121986397, 122027562, 122029607, 122038574.
- 7(1)-Hydroxychlorophyll a <=> Chlorophyll a. 7(1)-Hydroxychlorophyll a + 2 Reduced ferredoxin + 2 H+ <=> Chlorophyll a + 2 Oxidized ferredoxin + H2O (R09071, EC 1.17.7.2). Catalysed by 7-hydroxymethyl chlorophyll a reductase: 122020626, 122024322.
- Links Long-chain acyl-CoA and CoA. Long-chain acyl-CoA + H2O <=> Long-chain fatty acid + CoA (R09450, EC 3.1.2.2). Catalysed by acyl-coenzyme A thioesterase 1/2/4: 121970035, 121975144, 121989026, 121997961.
- Phosphatidylinositol-3,4,5-trisphosphate <=> 1-Phosphatidyl-1D-myo-inositol 3,4-bisphosphate. Phosphatidylinositol-3,4,5-trisphosphate + H2O <=> 1-Phosphatidyl-1D-myo-inositol 3,4-bisphosphate + Orthophosphate (R09827, EC 3.1.3.36). Catalysed by inositol polyphosphate 5-phosphatase INPP5B/F: 121997640.
- Leukotriene C4 <=> Leukotriene D4. Leukotriene C4 + H2O <=> Leukotriene D4 + L-Glutamate (R09875, EC 3.4.19.14). Catalysed by gamma-glutamyltranspeptidase / glutathione hydrolase / leukotriene-C4 hydrolase: 121971815, 121976862, 122032230, 122034940.
- Linamarin <=> Acetone cyanohydrin. Linamarin + H2O <=> Acetone cyanohydrin + beta-D-Glucose (R10040, EC 3.2.1.21). Catalysed by beta-glucosidase: 121967553, 121972442, 121981973, 121982251, 121982257, 121982265, 121983929, 121985829, 121988611, 121989276, 121996330, 121997490, 121998224, 122002615, 122006856, 122012696, 122013476, 122014705, 122019072, 122021460, 122025310, 122026335, 122028244, 122031982, 122034461, 122038167, 122038168, 122038169, 122038298, 122041563, 122046074, 122052784; beta-glucosidase: 121977147, 121981951, 121982555, 121983827, 121983828, 121985797, 122008450, 122010271, 122011979, 122011980, 122014997, 122016800, 122020131, 122023850, 122026847, 122037002, 122041743, 122046266, 122053581, 122055839; beta-glucosidase: 121969960, 121975091, 121979977, 121981611, 121983205, 121983206, 121983207, 121983764, 121983766, 121983767, 121983768, 121983769, 121983770, 121985314, 121986957, 121990980, 121993980, 121996192, 121996216, 122009687, 122009688, 122009689, 122009692, 122010881, 122010919, 122010920, 122013810, 122013848, 122013851, 122016697, 122017714, 122019567, 122019568, 122022823, 122022916, 122023095, 122023304, 122023305, 122032125, 122034819, 122037073, 122037074, 122037075, 122037076, 122037077, 122037078, 122037079, 122038444, 122040384, 122048082, 122048083, 122050592, 122050595, 122050598, 122050673, 122050699, 122050705, 122050706, 122055037, 122055041, 122055119, 122055124, 122055128.
- Very-long-chain (3R)-3-hydroxyacyl-CoA <=> Very-long-chain 3-oxoacyl-CoA. Very-long-chain (3R)-3-hydroxyacyl-CoA + NADP+ <=> Very-long-chain 3-oxoacyl-CoA + NADPH + H+ (R10826, EC 1.1.1.330). Catalysed by 17beta-estradiol 17-dehydrogenase / very-long-chain 3-oxoacyl-CoA reductase: 122041926, 122046448, 122051066, 122055650.
- Very-long-chain (3R)-3-hydroxyacyl-CoA <=> Very-long-chain trans-2,3-dehydroacyl-CoA. Very-long-chain (3R)-3-hydroxyacyl-CoA <=> Very-long-chain trans-2,3-dehydroacyl-CoA + H2O (R10827, EC 4.2.1.134). Catalysed by very-long-chain (3R)-3-hydroxyacyl-CoA dehydratase: 121991735, 122009651, 122016974.
- 1-Phosphatidyl-1D-myo-inositol 3,5-bisphosphate <=> 1-Phosphatidyl-1D-myo-inositol 5-phosphate. 1-Phosphatidyl-1D-myo-inositol 3,5-bisphosphate + H2O <=> 1-Phosphatidyl-1D-myo-inositol 5-phosphate + Orthophosphate (R10928, EC 3.1.3.95). Catalysed by myotubularin-related protein 1/2: 122051101, 122055943.
- (S)-2-Aminobutanoate <=> 2-Oxobutanoate. (S)-2-Aminobutanoate + 2-Oxoglutarate <=> 2-Oxobutanoate + L-Glutamate (R10991, EC 2.6.1.42). Catalysed by branched-chain amino acid aminotransferase: 121982317, 121986204, 122040181, 122041733, 122046256, 122047337.
- (S)-2-Aminobutanoate <=> 2-Oxobutanoate. L-Alanine + 2-Oxobutanoate <=> Pyruvate + (S)-2-Aminobutanoate (R10992, EC 2.6.1.44). Catalysed by alanine-glyoxylate transaminase / (R)-3-amino-2-methylpropionate-pyruvate transaminase: 121970960, 121976664, 121977134, 121999202, 122000248, 122003836, 122021432, 122036339.
- (S)-2-Aminobutanoate <=> gamma-L-Glutamyl-L-2-aminobutyrate. ATP + L-Glutamate + (S)-2-Aminobutanoate <=> ADP + Orthophosphate + gamma-L-Glutamyl-L-2-aminobutyrate (R10993, EC 6.3.2.2). Catalysed by glutamate---cysteine ligase: 122019803, 122023656.
- gamma-L-Glutamyl-L-2-aminobutyrate <=> Ophthalmate. ATP + gamma-L-Glutamyl-L-2-aminobutyrate + Glycine <=> ADP + Orthophosphate + Ophthalmate (R10994, EC 6.3.2.3). Catalysed by glutathione synthase: 122020776, 122024469.
- 1-Phosphatidyl-1D-myo-inositol 3,5-bisphosphate <=> 1-Phosphatidyl-1D-myo-inositol 3-phosphate. 1-Phosphatidyl-1D-myo-inositol 3,5-bisphosphate + H2O <=> 1-Phosphatidyl-1D-myo-inositol 3-phosphate + Orthophosphate (R12124, EC 3.1.3.-). Catalysed by phosphatidylinositol 3,5-bisphosphate 5-phosphatase: 121967893, 121969360, 121974480, 121988669, 121997597, 122008087, 122014441, 122018735, 122020757, 122022627, 122023390, 122024177, 122053143.
- (R)-3-(3,4-Dihydroxyphenyl)lactate <=> 3-(3,4-Dihydroxyphenyl)pyruvate. (R)-3-(3,4-Dihydroxyphenyl)lactate + NADP+ <=> 3-(3,4-Dihydroxyphenyl)pyruvate + NADPH + H+ (R12252, EC 1.1.1.237). Catalysed by hydroxyphenylpyruvate reductase: 122010230, 122016476.
- Polyprenol <=> Dolichol. Dolichol + NADP+ <=> Polyprenol + NADPH + H+ (R12299, EC 1.3.1.94). Catalysed by 3-oxo-5-alpha-steroid 4-dehydrogenase 3 / polyprenol reductase: 122041106, 122045611.
- Dolichol <=> Dolichyl phosphate. CTP + Dolichol <=> CDP + Dolichyl phosphate (R01018, EC 2.7.1.108). Catalysed by dolichol kinase: 122000639, 122004925.
- Dolichal <=> ditrans,polycis-Polyprenal. Dolichal + NADP+ <=> ditrans,polycis-Polyprenal + NADPH + H+ (R13444, EC 1.3.1.94). Catalysed by 3-oxo-5-alpha-steroid 4-dehydrogenase 3 / polyprenol reductase: 122041106, 122045611.
- C22972 <=> C22966 + Hexadecanoic acid. C22972 + H2O <=> C22966 + Hexadecanoic acid (R12687, EC 3.-.-.-). Catalysed by GPI inositol-deacylase: 122031693, 122033648.
- C22966 <=> C22967. C22966 + H2O <=> C22967 + Unsaturated fatty acid (R13395, EC 3.1.1.-). Catalysed by post-GPI attachment to proteins factor 3: 121970014, 121975130, 122007973, 122015851, 122040835, 122045350.
- Daidzin <=> Daidzein. Daidzin + H2O <=> Daidzein + beta-D-Glucose (R13051, EC 3.2.1.21). Catalysed by beta-glucosidase: 121977147, 121981951, 121982555, 121983827, 121983828, 121985797, 122008450, 122010271, 122011979, 122011980, 122014997, 122016800, 122020131, 122023850, 122026847, 122037002, 122041743, 122046266, 122053581, 122055839; beta-glucosidase: 121969960, 121975091, 121979977, 121981611, 121983205, 121983206, 121983207, 121983764, 121983766, 121983767, 121983768, 121983769, 121983770, 121985314, 121986957, 121990980, 121993980, 121996192, 121996216, 122009687, 122009688, 122009689, 122009692, 122010881, 122010919, 122010920, 122013810, 122013848, 122013851, 122016697, 122017714, 122019567, 122019568, 122022823, 122022916, 122023095, 122023304, 122023305, 122032125, 122034819, 122037073, 122037074, 122037075, 122037076, 122037077, 122037078, 122037079, 122038444, 122040384, 122048082, 122048083, 122050592, 122050595, 122050598, 122050673, 122050699, 122050705, 122050706, 122055037, 122055041, 122055119, 122055124, 122055128.
- Acyl-[acyl-carrier protein] + Malonyl-[acyl-carrier protein] <=> 3-Oxoacyl-[acyl-carrier protein] + CO2 + Acyl-carrier protein (R02768, EC 2.3.1.179). Catalysed by 3-oxoacyl-[acyl-carrier-protein] synthase II: 121988417, 121997302, 122010307, 122016630, 122018560, 122020023, 122020555, 122023646, 122024655, 122025729, 122032228, 122034667.

[Other genes on the map]
- 121967183: cytochrome b-c1 complex subunit Rieske-4, mitochondrial-like [K00411; EC 7.1.1.8]
- 121971117: cytochrome b-c1 complex subunit Rieske-4, mitochondrial-like [K00411; EC 7.1.1.8]
- 121976556: cytochrome b-c1 complex subunit Rieske-4, mitochondrial-like [K00411; EC 7.1.1.8]
- 122052387: cytochrome b-c1 complex subunit Rieske-4, mitochondrial-like [K00411; EC 7.1.1.8]
- 121967472: ubiquinol-cytochrome c reductase cytochrome c1 subunit [K00413]
- 122027589: ubiquinol-cytochrome c reductase cytochrome c1 subunit [K00413]
- 122029838: ubiquinol-cytochrome c reductase cytochrome c1 subunit [K00413]
- 122032518: ubiquinol-cytochrome c reductase cytochrome c1 subunit [K00413]
- 122034970: ubiquinol-cytochrome c reductase cytochrome c1 subunit [K00413]
- 122051556: ubiquinol-cytochrome c reductase cytochrome c1 subunit [K00413]
- 122052701: ubiquinol-cytochrome c reductase cytochrome c1 subunit [K00413]
- 122056083: ubiquinol-cytochrome c reductase cytochrome c1 subunit [K00413]
- 122030544: ubiquinol-cytochrome c reductase subunit 6 [K00416]
- 122030848: ubiquinol-cytochrome c reductase subunit 6 [K00416]
- 122035211: ubiquinol-cytochrome c reductase subunit 6 [K00416]
- 122021848: ubiquinol-cytochrome c reductase subunit 7 [K00417]
- 122025749: ubiquinol-cytochrome c reductase subunit 7 [K00417]
- 122042004: ubiquinol-cytochrome c reductase subunit 7 [K00417]
- 122046515: ubiquinol-cytochrome c reductase subunit 7 [K00417]
- 121970243: ubiquinol-cytochrome c reductase subunit 9 [K00419]
- 121975330: ubiquinol-cytochrome c reductase subunit 9 [K00419]
- 122008242: ubiquinol-cytochrome c reductase subunit 9 [K00419]
- 122016726: ubiquinol-cytochrome c reductase subunit 9 [K00419]
- 121967446: plasma membrane ATPase-like [K01535; EC 7.1.2.1]
- 121968174: plasma membrane ATPase-like [K01535; EC 7.1.2.1]
- 121968327: ATPase 6, plasma membrane-type-like [K01535; EC 7.1.2.1]
- 121968347: ATPase 6, plasma membrane-type-like isoform X1 [K01535; EC 7.1.2.1]
- 121968617: plasma membrane ATPase 4-like isoform X1 [K01535; EC 7.1.2.1]
- 121969142: plasma membrane ATPase-like isoform X1 [K01535; EC 7.1.2.1]
- 121970896: plasma membrane ATPase-like [K01535; EC 7.1.2.1]
- 121976731: plasma membrane ATPase-like [K01535; EC 7.1.2.1]
- 121980601: plasma membrane ATPase-like [K01535; EC 7.1.2.1]
- 121984512: plasma membrane ATPase-like [K01535; EC 7.1.2.1]
- 121989560: plasma membrane ATPase-like [K01535; EC 7.1.2.1]
- 121989571: plasma membrane ATPase-like isoform X1 [K01535; EC 7.1.2.1]
- 121989694: plasma membrane ATPase-like [K01535; EC 7.1.2.1]
- 121989734: plasma membrane ATPase-like [K01535; EC 7.1.2.1]
- 121989767: plasma membrane ATPase-like [K01535; EC 7.1.2.1]
- 121992264: plasma membrane ATPase-like [K01535; EC 7.1.2.1]
- 121996204: plasma membrane ATPase-like [K01535; EC 7.1.2.1]
- 121998496: plasma membrane ATPase-like [K01535; EC 7.1.2.1]
- 121998506: plasma membrane ATPase-like isoform X1 [K01535; EC 7.1.2.1]
- 122000652: plasma membrane ATPase-like isoform X1 [K01535; EC 7.1.2.1]
- 122002277: ATPase 10, plasma membrane-type-like [K01535; EC 7.1.2.1]
- 122004941: plasma membrane ATPase-like isoform X1 [K01535; EC 7.1.2.1]
- 122006535: ATPase 10, plasma membrane-type-like [K01535; EC 7.1.2.1]
- 122014626: plasma membrane ATPase 1-like [K01535; EC 7.1.2.1]
- 122026271: plasma membrane ATPase 4 isoform X1 [K01535; EC 7.1.2.1]
- 122026486: plasma membrane ATPase 4-like [K01535; EC 7.1.2.1]
- 122028563: plasma membrane ATPase 4-like [K01535; EC 7.1.2.1]
- 122029358: plasma membrane ATPase 4-like [K01535; EC 7.1.2.1]
- 122030383: plasma membrane ATPase-like [K01535; EC 7.1.2.1]
- 122037259: plasma membrane ATPase-like isoform X1 [K01535; EC 7.1.2.1]
- 122038835: plasma membrane ATPase-like [K01535; EC 7.1.2.1]
- 122042555: plasma membrane ATPase 1 [K01535; EC 7.1.2.1]
- 122046191: plasma membrane ATPase 1-like [K01535; EC 7.1.2.1]
- 122047068: plasma membrane ATPase 1 [K01535; EC 7.1.2.1]
- 122052669: plasma membrane ATPase-like [K01535; EC 7.1.2.1]
- 122053852: ATPase 6, plasma membrane-type isoform X1 [K01535; EC 7.1.2.1]
- 122053871: plasma membrane ATPase-like isoform X1 [K01535; EC 7.1.2.1]
- 122054171: plasma membrane ATPase 4-like isoform X1 [K01535; EC 7.1.2.1]
- 122034581: F-type H+-transporting ATPase subunit a [K02108]
- 122035051: F-type H+-transporting ATPase subunit a [K02108]
- atpI (41826136): ATP synthase CF0 subunit IV [K02108]
- 121969924: F-type H+-transporting ATPase subunit b [K02109]
- 121975031: F-type H+-transporting ATPase subunit b [K02109]
- 122037647: F-type H+-transporting ATPase subunit b [K02109]
- atpF (41826134): ATP synthase CF0 subunit I [K02109]
- atpH (41826135): ATP synthase CF0 subunit III [K02110]
- 121991261: ATP synthase subunit alpha, chloroplastic-like [K02111; EC 7.1.2.2, 7.2.2.1]
- 122033678: ATP synthase subunit alpha, chloroplastic-like [K02111; EC 7.1.2.2, 7.2.2.1]
- 122035353: ATP synthase subunit alpha, chloroplastic [K02111; EC 7.1.2.2, 7.2.2.1]
- atpA (41826133): ATP synthase CF1 alpha subunit [K02111; EC 7.1.2.2, 7.2.2.1]
- 122001765: ATP synthase subunit beta, chloroplastic-like [K02112; EC 7.1.2.2, 7.2.2.1]
- 122033397: ATP synthase subunit beta, chloroplastic [K02112; EC 7.1.2.2, 7.2.2.1]
- atpB (41826169): ATP synthase CF1 beta subunit [K02112; EC 7.1.2.2, 7.2.2.1]
- 121992567: F-type H+-transporting ATPase subunit delta [K02113]
- 121996521: F-type H+-transporting ATPase subunit delta [K02113]
- 122018801: F-type H+-transporting ATPase subunit delta [K02113]
- 122019952: F-type H+-transporting ATPase subunit delta [K02113]
- 122024399: F-type H+-transporting ATPase subunit delta [K02113]
- atpE (41826168): ATP synthase CF1 epsilon subunit [K02114]
- 121975859: F-type H+-transporting ATPase subunit gamma [K02115]
- 122018474: F-type H+-transporting ATPase subunit gamma [K02115]
- 122025667: F-type H+-transporting ATPase subunit gamma [K02115]
- 122034708: F-type H+-transporting ATPase subunit gamma [K02115]
- 122037868: F-type H+-transporting ATPase subunit a [K02126]
- 122037602: F-type H+-transporting ATPase subunit alpha [K02132]
- 121970773: ATP synthase subunit beta, mitochondrial-like [K02133; EC 7.1.2.2]
- 121976832: ATP synthase subunit beta, mitochondrial-like [K02133; EC 7.1.2.2]
- 121980490: ATP synthase subunit beta, mitochondrial-like [K02133; EC 7.1.2.2]
- 121984403: ATP synthase subunit beta, mitochondrial-like [K02133; EC 7.1.2.2]
- 122027128: ATP synthase subunit beta, mitochondrial-like [K02133; EC 7.1.2.2]
- 122029534: ATP synthase subunit beta, mitochondrial [K02133; EC 7.1.2.2]
- 122031803: ATP synthase subunit beta, mitochondrial [K02133; EC 7.1.2.2]
- 122034269: ATP synthase subunit beta, mitochondrial [K02133; EC 7.1.2.2]
- 121971035: F-type H+-transporting ATPase subunit delta [K02134]
- 121976628: F-type H+-transporting ATPase subunit delta [K02134]
- 121992713: F-type H+-transporting ATPase subunit delta [K02134]
- 121996674: F-type H+-transporting ATPase subunit delta [K02134]
- 122035968: F-type H+-transporting ATPase subunit epsilon [K02135]
- 122002614: F-type H+-transporting ATPase subunit gamma [K02136]
- 122006857: F-type H+-transporting ATPase subunit gamma [K02136]
- 121980690: F-type H+-transporting ATPase subunit O [K02137]
- 121984588: F-type H+-transporting ATPase subunit O [K02137]
- 122012879: F-type H+-transporting ATPase subunit O [K02137]
- 122017289: F-type H+-transporting ATPase subunit O [K02137]
- 121971590: F-type H+-transporting ATPase subunit d [K02138]
- 121976064: F-type H+-transporting ATPase subunit d [K02138]
- 122002403: F-type H+-transporting ATPase subunit d [K02138]
- 122006652: F-type H+-transporting ATPase subunit d [K02138]
- 121981146: F-type H+-transporting ATPase subunit g [K02140]
- 121981150: F-type H+-transporting ATPase subunit g [K02140]
- 121999294: F-type H+-transporting ATPase subunit g [K02140]
- 122001113: F-type H+-transporting ATPase subunit g [K02140]
- 122005395: F-type H+-transporting ATPase subunit g [K02140]
- 122011989: F-type H+-transporting ATPase subunit g [K02140]
- 122014353: F-type H+-transporting ATPase subunit g [K02140]
- 122040446: F-type H+-transporting ATPase subunit g [K02140]
- 122044969: F-type H+-transporting ATPase subunit g [K02140]
- 122048134: F-type H+-transporting ATPase subunit g [K02140]
- 122017479: V-type H+-transporting ATPase subunit H [K02144]
- 122027044: V-type H+-transporting ATPase subunit H [K02144]
- 122029509: V-type H+-transporting ATPase subunit H [K02144]
- 122049142: V-type H+-transporting ATPase subunit H [K02144]
- 121982469: V-type proton ATPase catalytic subunit A-like [K02145; EC 7.1.2.2]
- 121986374: V-type proton ATPase catalytic subunit A-like [K02145; EC 7.1.2.2]
- 122042720: V-type proton ATPase catalytic subunit A-like [K02145; EC 7.1.2.2]
- 122047237: V-type proton ATPase catalytic subunit A [K02145; EC 7.1.2.2]
- 121976079: V-type H+-transporting ATPase subunit d [K02146]
- 122009543: V-type H+-transporting ATPase subunit d [K02146]
- 122011833: V-type H+-transporting ATPase subunit d [K02146]
- 122016128: V-type H+-transporting ATPase subunit d [K02146]
- 122034927: V-type H+-transporting ATPase subunit d [K02146]
- 122034957: V-type H+-transporting ATPase subunit d [K02146]
- 121987197: V-type proton ATPase subunit B 2-like isoform X1 [K02147]
- 121987222: V-type proton ATPase subunit B 2-like isoform X1 [K02147]
- 121991830: V-type proton ATPase subunit B 2-like [K02147]
- 121991833: V-type proton ATPase subunit B 2-like isoform X1 [K02147]
- 121991834: V-type proton ATPase subunit B 1 isoform X1 [K02147]
- 121995739: V-type proton ATPase subunit B 2 [K02147]
- 122038643: V-type proton ATPase subunit B 2-like isoform X1 [K02147]
- 122038644: V-type proton ATPase subunit B 2-like isoform X1 [K02147]
- 122027920: V-type H+-transporting ATPase subunit C [K02148]
- 122029550: V-type H+-transporting ATPase subunit C [K02148]
- 122031096: V-type H+-transporting ATPase subunit C [K02148]
- 122035833: V-type H+-transporting ATPase subunit C [K02148]
- 121997228: V-type H+-transporting ATPase subunit D [K02149]
- 122009442: V-type H+-transporting ATPase subunit D [K02149]
- 122014560: V-type H+-transporting ATPase subunit D [K02149]
- 121971686: V-type H+-transporting ATPase subunit E [K02150]
- 121980214: V-type H+-transporting ATPase subunit E [K02150]
- 121984122: V-type H+-transporting ATPase subunit E [K02150]
- 121992393: V-type H+-transporting ATPase subunit E [K02150]
- 121996344: V-type H+-transporting ATPase subunit E [K02150]
- 122011724: V-type H+-transporting ATPase subunit E [K02150]
- 122013474: V-type H+-transporting ATPase subunit E [K02150]
- 122030352: V-type H+-transporting ATPase subunit E [K02150]
